MegaModel for ASV00004;seqs=6473178;samples=1764 from 2 members (ModelSEED/MicrobiomeNotebooks): Pentose phosphate pathway
Organism: an organism or community that the file does not name
15 reactions and 13 genes.
The model file names no subsystems; reactions are grouped by the subsystem or pathway that their identifiers have in BiGG, VMH, KEGG or MetaCyc, so a group may be only a fragment of its pathway.

reaction | equation | compartment | EC | gene rule | PMID
G6PDH2: glucose 6-phosphate dehydrogenase | D-Glucose 6-phosphate + NADP+ → 6-phospho-D-glucono-1,5-lactone + H+ + NADPH | cytosol | - | C0L91_RS06115 | -
G6PBDH: beta-D-Glucose-6-phosphateNADP+ 1-oxoreductase | beta-D-glucose 6-phosphate + NADP+ ⇌ 6-phospho-D-glucono-1,5-lactone + H+ + NADPH | cytosol | 1.1.1.49 | C0L91_RS06115 | -
PGL: 6-Phosphogluconolactonase | 6-phospho-D-glucono-1,5-lactone + H2O → 6-Phospho-D-gluconate + H+ | cytosol | 3.1.1.31 | C0L91_RS03735 | -
GND: Phosphogluconate Dehydrogenase | 6-Phospho-D-gluconate + NADP+ → D-ribulose 5-phosphate(2-) + CO2 + NADPH | cytosol | 1.1.1.351, 1.1.1.44 | C0L91_RS05370 | -
RPE: Ribulose 5-Phosphate 3-Epimerase | D-ribulose 5-phosphate(2-) ⇌ D-xylulose 5-phosphate(2-) | cytosol | 5.1.3.1 | C0L91_RS01760 | -
XU5PG3PL: D-Xylulose 5-phosphate D-glyceraldehyde-3-phosphate-lyase | phosphate + D-xylulose 5-phosphate(2-) → Acetyl phosphate + Glyceraldehyde 3-phosphate + H2O | cytosol | 4.1.2.22 | C0L91_RS07680 | -
DRPAr: 2-Deoxy-D-ribose-5-phosphate acetaldehyde-lyase | 2-deoxy-D-ribose 5-phosphate(2-) ⇌ Glyceraldehyde 3-phosphate + Acetaldehyde | cytosol | 4.1.2.4 | C0L91_RS03160 | -
TALA: Transaldolase | Glyceraldehyde 3-phosphate + Sedoheptulose 7-phosphate ⇌ D-Erythrose 4-phosphate + D-Fructose 6-phosphate | cytosol | 2.2.1.2 | C0L91_RS07775 | -
FBA3: Sedoheptulose 1,7-bisphosphate D-glyceraldehyde-3-phosphate-lyase | Sedoheptulose 1,7-bisphosphate ⇌ Dihydroxyacetone phosphate + D-Erythrose 4-phosphate | cytosol | 4.1.2.13 | C0L91_RS08755 | -
EDA_R: 2-dehydro-3-deoxy-D-gluconate-6-phosphate | 2-Dehydro-3-deoxy-D-gluconate 6-phosphate ⇌ Glyceraldehyde 3-phosphate + Pyruvate | cytosol | 4.1.2.14 | 930942.3.332_1.peg | -
RPI: Ribose-5-Phosphate Isomerase | alpha-D-Ribose 5-phosphate ⇌ D-ribulose 5-phosphate(2-) | cytosol | 5.3.1.6 | C0L91_RS09065 | -
GND2: phosphogluconate dehydrogenase, NAD-dependent | 6-Phospho-D-gluconate + NAD+ → CO2 + NADH + D-ribulose 5-phosphate(2-) | cytosol | - | C0L91_RS05370 | -
G6PI: alpha-D-Glucose 6-phosphate ketol-isomerase | D-Glucose 6-phosphate ⇌ beta-D-glucose 6-phosphate | cytosol | 5.3.1.9 | C0L91_RS08705 | -
PFK_3: ATPSedoheptulose 7-phosphate 1-phosphotransferase | Sedoheptulose 7-phosphate + ATP → ADP + H+ + Sedoheptulose 1,7-bisphosphate | cytosol | 2.7.1.11 | C0L91_RS02985 | -
r0570: 2-Deoxy-D-Ribose 1-Phosphate 1, 5-Phosphomutase Ec:5.4.2.7 | 2-Deoxy-D-ribose 1-phosphate ⇌ 2-deoxy-D-ribose 5-phosphate(2-) | cytosol | 5.4.2.7 | C0L91_RS03155 | -

Genes: C0L91_RS03160, C0L91_RS08755, C0L91_RS06115, C0L91_RS08705, C0L91_RS05370, C0L91_RS02985, C0L91_RS03735, C0L91_RS01760, C0L91_RS09065, C0L91_RS07775, C0L91_RS07680, C0L91_RS03155, 930942.3.332_1.peg